# Cardiolipin Biosynthesis CL(10:0/11:0/17:0/a-25:0) (SMP0597885)

Organism: Rattus norvegicus
Category: Metabolite Pathway / Metabolic
Propagated by homology from SMP0176051

## Description
Cardiolipin (CL) is an important component of the inner mitochondrial membrane where it constitutes about 20% of the total lipid composition. It is essential for the optimal function of numerous enzymes that are involved in mitochondrial energy metabolism (Wikipedia). Cardiolipin biosynthesis occurs mainly in the mitochondria, but there also exists an alternative synthesis route for CDP-diacylglycerol that takes place in the endoplasmic reticulum. This second route may supplement this pathway. All membrane-localized enzymes are coloured dark green in the image. First, dihydroxyacetone phosphate (or glycerone phosphate) from glycolysis is used by the cytosolic enzyme glycerol-3-phosphate dehydrogenase [NAD(+)] to synthesize sn-glycerol 3-phosphate. Second, the mitochondrial outer membrane enzyme glycerol-3-phosphate acyltransferase esterifies an acyl-group to the sn-1 position of sn-glycerol 3-phosphate to form 1-acyl-sn-glycerol 3-phosphate (lysophosphatidic acid or LPA). Third, the enzyme 1-acyl-sn-glycerol-3-phosphate acyltransferase converts LPA into phosphatidic acid (PA or 1,2-diacyl-sn-glycerol 3-phosphate) by esterifying an acyl-group to the sn-2 position of the glycerol backbone. PA is then transferred to the inner mitochondrial membrane to continue cardiolipin synthesis. Fourth, magnesium-dependent phosphatidate cytidylyltransferase catalyzes the conversion of PA into CDP-diacylglycerol. Fifth, CDP-diacylglycerol--glycerol-3-phosphate 3-phosphatidyltransferase synthesizes phosphatidylglycerophosphate (PGP). Sixth, phosphatidylglycerophosphatase and protein-tyrosine phosphatase dephosphorylates PGP to form phosphatidylglycerol (PG). Last, cardiolipin synthase catalyzes the synthesis of cardiolipin by transferring a phosphatidyl group from a second CDP-diacylglycerol to PG. It requires a divalent metal cation cofactor.

## References
PMID 15057822, PMID 22673903, PMID 15489334, PMID 15632090